A KEGG organism pathway
Organism: Massilia sp. NR 4-1 (Prokaryotes > Bacteria > Betaproteobacteria > Massilia)
The steps and any description are KEGG's general ones. This genome's genes are matched to them by orthology.

## Reaction sequence 1 (genes listed for only part of it)
(1) Tetrahydrofolate <=> 5,10-Methylenetetrahydrofolate. 5,10-Methylenetetrahydrofolate + Glycine + H2O <=> Tetrahydrofolate + L-Serine (R00945, EC 2.1.2.1). Catalysed by glycine hydroxymethyltransferase: glyA (ACZ75_10665).
(2) 5,10-Methylenetetrahydrofolate <=> 5,10-Methenyltetrahydrofolate. 5,10-Methylenetetrahydrofolate + NADP+ <=> 5,10-Methenyltetrahydrofolate + NADPH (R01220, EC 1.5.1.5). Catalysed by methylenetetrahydrofolate dehydrogenase (NADP+) / methenyltetrahydrofolate cyclohydrolase: ACZ75_24500.
(3) 5,10-Methenyltetrahydrofolate <=> 10-Formyltetrahydrofolate. 5,10-Methenyltetrahydrofolate + H2O <=> 10-Formyltetrahydrofolate + H+ (R01655, EC 3.5.4.9). Catalysed by methylenetetrahydrofolate dehydrogenase (NADP+) / methenyltetrahydrofolate cyclohydrolase: ACZ75_24500.
(4) 10-Formyltetrahydrofolate <=> Tetrahydrofolate. Reaction R00943. No gene is listed for this step.

## Further reactions
  5-Methyltetrahydrofolate <=> Tetrahydrofolate. 5-Methyltetrahydrofolate + L-Homocysteine <=> Tetrahydrofolate + L-Methionine (R00946, EC 2.1.1.13). Catalysed by 5-methyltetrahydrofolate--homocysteine methyltransferase: ACZ75_14895.
  Tetrahydrofolate <=> 5,10-Methylenetetrahydrofolate. [Protein]-S8-aminomethyldihydrolipoyllysine + Tetrahydrofolate <=> Dihydrolipoylprotein + 5,10-Methylenetetrahydrofolate + Ammonia (R04125, EC 2.1.2.10). Catalysed by glycine cleavage system T protein (aminomethyltransferase): ACZ75_03420.
  5,10-Methylenetetrahydrofolate <=> Dihydrofolate. dUMP + 5,10-Methylenetetrahydrofolate <=> Dihydrofolate + dTMP (R02101, EC 2.1.1.45). Catalysed by thymidylate synthase: thyA (ACZ75_07045).
  Dihydrofolate <=> Tetrahydrofolate. Tetrahydrofolate + NAD+ <=> Dihydrofolate + NADH + H+ (R00936, EC 1.5.1.3). Catalysed by dihydrofolate reductase: ACZ75_07075.
  Dihydrofolate <=> Tetrahydrofolate. Tetrahydrofolate + NADP+ <=> Dihydrofolate + NADPH + H+ (R00939, EC 1.5.1.3). Catalysed by dihydrofolate reductase: ACZ75_07075.
  5,10-Methylenetetrahydrofolate => 5-Methyltetrahydrofolate. 5-Methyltetrahydrofolate + NAD+ <=> 5,10-Methylenetetrahydrofolate + NADH + H+ (R07168, EC 1.5.1.54). Catalysed by methylenetetrahydrofolate reductase (NADH): ACZ75_17395.
  5,10-Methenyltetrahydrofolate => Folinic acid. Folinic acid <=> 5,10-Methenyltetrahydrofolate + H2O (R02300, EC 2.1.2.10). Catalysed by glycine cleavage system T protein (aminomethyltransferase): ACZ75_03420.
  Folinic acid => 5,10-Methenyltetrahydrofolate. ATP + Folinic acid + H+ <=> ADP + Orthophosphate + 5,10-Methenyltetrahydrofolate (R02301, EC 6.3.3.2). Catalysed by 5-formyltetrahydrofolate cyclo-ligase: ACZ75_17390.
  5,10-Methenyltetrahydrofolate => Tetrahydrofolate. 5'-Phosphoribosylglycinamide + 5,10-Methenyltetrahydrofolate + H2O <=> 5'-Phosphoribosyl-N-formylglycinamide + Tetrahydrofolate (R04326, EC 2.1.2.2). Catalysed by phosphoribosylglycinamide formyltransferase 1: ACZ75_24680.
  10-Formyltetrahydrofolate => Tetrahydrofolate. 10-Formyltetrahydrofolate + H2O <=> Formate + Tetrahydrofolate (R00944, EC 3.5.1.10). Catalysed by formyltetrahydrofolate deformylase: purU (ACZ75_09925).
  10-Formyltetrahydrofolate => Tetrahydrofolate. L-Methionyl-tRNA + 10-Formyltetrahydrofolate <=> Tetrahydrofolate + N-Formylmethionyl-tRNA (R03940, EC 2.1.2.9). Catalysed by methionyl-tRNA formyltransferase: ACZ75_14890.
  10-Formyltetrahydrofolate <=> Tetrahydrofolate. 10-Formyltetrahydrofolate + 5'-Phosphoribosylglycinamide <=> Tetrahydrofolate + 5'-Phosphoribosyl-N-formylglycinamide (R04325, EC 2.1.2.2). Catalysed by phosphoribosylglycinamide formyltransferase 1: ACZ75_24680.
  10-Formyltetrahydrofolate <=> Tetrahydrofolate. 10-Formyltetrahydrofolate + 1-(5'-Phosphoribosyl)-5-amino-4-imidazolecarboxamide <=> Tetrahydrofolate + 1-(5'-Phosphoribosyl)-5-formamido-4-imidazolecarboxamide (R04560, EC 2.1.2.3). Catalysed by phosphoribosylaminoimidazolecarboxamide formyltransferase / IMP cyclohydrolase: purH (ACZ75_14730).
  Folate => Tetrahydrofolate. Tetrahydrofolate + 2 NAD+ <=> Folate + 2 NADH + 2 H+ (R00937, EC 1.5.1.3). Catalysed by dihydrofolate reductase: ACZ75_07075.
  Folate => Tetrahydrofolate. Tetrahydrofolate + 2 NADP+ <=> Folate + 2 NADPH + 2 H+ (R00940, EC 1.5.1.3). Catalysed by dihydrofolate reductase: ACZ75_07075.
  Folate <=> Dihydrofolate. Dihydrofolate + NAD+ <=> Folate + NADH + H+ (R02235, EC 1.5.1.3). Catalysed by dihydrofolate reductase: ACZ75_07075.
  Folate <=> Dihydrofolate. Dihydrofolate + NADP+ <=> Folate + NADPH + H+ (R02236, EC 1.5.1.3). Catalysed by dihydrofolate reductase: ACZ75_07075.

This pathway is One carbon pool by folate - Massilia sp. NR 4-1.
KEGG pathway mnr00670
Class: Metabolism > Metabolism of cofactors and vitamins

## Modules complete in this genome
  Tetrahydrofolate biosynthesis, GTP => THF (M00126)
  Methionine degradation (M00035)
  Cysteine biosynthesis, homocysteine + serine => cysteine (M00338)
  Glycine cleavage system (M00621)
